Limonene and pinene degradation - Streptomyces sp. BRB040
KEGG pathway stbr00903
Organism: Streptomyces sp. BRB040 (Prokaryotes > Bacteria > Actinomycetota > Streptomyces)
The steps and any description are KEGG's general ones. This genome's genes are matched to them by orthology.
Only part of this genome's gene assignments is listed here.
Class: Metabolism > Metabolism of terpenoids and polyketides

Reactions
Perillyl aldehyde => Perillic acid. Perillyl aldehyde + H2O + NAD+ <=> Perillic acid + NADH + H+ (R06366, EC 1.2.1.3). Catalysed by aldehyde dehydrogenase (NAD+): ABDE16_14395.
